One subsystem of HepG2model (SysBioChalmers/EnzymeConstrained_humanModels), a genome-scale metabolic model of Homo sapiens: 1062 reactions and 152 genes (part 1 of 5).

1. HMR_1849
   2 ATP [cytosol] + cholate [cytosol] + 2 H2O [cytosol] -> 2 ADP [cytosol] + cholate [extracellular] + 2 Pi [cytosol]
   Genes: ABCC3

2. HMR_1852
   glycocholate [cytosol] + lepidimoide [cytosol] <-> glycocholate [extracellular] + lepidimoide [extracellular]

3. HMR_1859
   glycochenodeoxycholate [cytosol] + lepidimoide [cytosol] <-> glycochenodeoxycholate [extracellular] + lepidimoide [extracellular]

4. HMR_1878
   HCO3- [cytosol] + taurocholate [extracellular] -> HCO3- [extracellular] + taurocholate [cytosol]
   Genes: SLCO4A1

5. HMR_1898
   glutathionyl-leukotriene C4 [cytosol] + HCO3- [cytosol] + noradrenaline [extracellular] <-> glutathionyl-leukotriene C4 [extracellular] + HCO3- [extracellular] + noradrenaline [cytosol]
   Genes: SLC7A9

6. HMR_1901
   glutathionyl-leukotriene C4 [cytosol] + HCO3- [cytosol] + serotonin [extracellular] <-> glutathionyl-leukotriene C4 [extracellular] + HCO3- [extracellular] + serotonin [cytosol]
   Genes: SLC7A9

7. HMR_1904
   acetylcholine [extracellular] + glutathionyl-leukotriene C4 [cytosol] + HCO3- [cytosol] <-> acetylcholine [cytosol] + glutathionyl-leukotriene C4 [extracellular] + HCO3- [extracellular]
   Genes: SLC7A9

8. HMR_1905
   acetylcholine [extracellular] + HCO3- [cytosol] + S-glutathionyl-2-4-dinitrobenzene [cytosol] <-> acetylcholine [cytosol] + HCO3- [extracellular] + S-glutathionyl-2-4-dinitrobenzene [extracellular]
   Genes: SLC7A9

9. HMR_1906
   acetylcholine [extracellular] + HCO3- [cytosol] + S-glutathionyl-ethacrynic acid [cytosol] <-> acetylcholine [cytosol] + HCO3- [extracellular] + S-glutathionyl-ethacrynic acid [extracellular]
   Genes: SLC7A9

10. HMR_6245
   acetylcholine [cytosol] <-> acetylcholine [extracellular]
   Genes: SLC22A3

11. HMR_1899
   HCO3- [cytosol] + noradrenaline [extracellular] + S-glutathionyl-2-4-dinitrobenzene [cytosol] <-> HCO3- [extracellular] + noradrenaline [cytosol] + S-glutathionyl-2-4-dinitrobenzene [extracellular]
   Genes: SLC7A9

12. HMR_1900
   HCO3- [cytosol] + noradrenaline [extracellular] + S-glutathionyl-ethacrynic acid [cytosol] <-> HCO3- [extracellular] + noradrenaline [cytosol] + S-glutathionyl-ethacrynic acid [extracellular]
   Genes: SLC7A9

13. HMR_1902
   HCO3- [cytosol] + serotonin [extracellular] + S-glutathionyl-2-4-dinitrobenzene [cytosol] <-> HCO3- [extracellular] + serotonin [cytosol] + S-glutathionyl-2-4-dinitrobenzene [extracellular]
   Genes: SLC7A9

14. HMR_1903
   HCO3- [cytosol] + serotonin [extracellular] + S-glutathionyl-ethacrynic acid [cytosol] <-> HCO3- [extracellular] + serotonin [cytosol] + S-glutathionyl-ethacrynic acid [extracellular]
   Genes: SLC7A9

15. HMR_1907
   dopamine [extracellular] + glutathionyl-leukotriene C4 [cytosol] + HCO3- [cytosol] <-> dopamine [cytosol] + glutathionyl-leukotriene C4 [extracellular] + HCO3- [extracellular]
   Genes: SLC7A9

16. HMR_1908
   dopamine [extracellular] + HCO3- [cytosol] + S-glutathionyl-2-4-dinitrobenzene [cytosol] <-> dopamine [cytosol] + HCO3- [extracellular] + S-glutathionyl-2-4-dinitrobenzene [extracellular]
   Genes: SLC7A9

17. HMR_1909
   dopamine [extracellular] + HCO3- [cytosol] + S-glutathionyl-ethacrynic acid [cytosol] <-> dopamine [cytosol] + HCO3- [extracellular] + S-glutathionyl-ethacrynic acid [extracellular]
   Genes: SLC7A9

18. HMR_6732
   dopamine [cytosol] <-> dopamine [extracellular]
   Genes: SLC22A3 or SLC29A4

19. HMR_7636
   2 ATP [cytosol] + 3 dopamine [cytosol] + 2 H2O [cytosol] -> 2 ADP [cytosol] + 3 dopamine [extracellular] + 2 Pi [cytosol]
   Genes: SLC18A2

20. HMR_6091
   HCO3- [cytosol] + S-glutathionyl-ethacrynic acid [cytosol] + sulfotaurolithocholate [extracellular] <-> HCO3- [extracellular] + S-glutathionyl-ethacrynic acid [extracellular] + sulfotaurolithocholate [cytosol]
   Genes: SLCO1A2

21. HMR_6190
   glutathionyl-leukotriene C4 [cytosol] + HCO3- [cytosol] + prostaglandin E1 [extracellular] <-> glutathionyl-leukotriene C4 [extracellular] + HCO3- [extracellular] + prostaglandin E1 [cytosol]
   Genes: SLCO1B1

22. HMR_8934
   ATP [cytosol] + H2O [cytosol] + prostaglandin E1 [cytosol] -> ADP [cytosol] + Pi [cytosol] + prostaglandin E1 [extracellular]
   Genes: ABCC4

23. HMR_6392
   ATP [cytosol] + H2O [cytosol] + sulfotaurolithocholate [cytosol] -> ADP [cytosol] + Pi [cytosol] + sulfotaurolithocholate [extracellular]
   Genes: ABCC1

24. HMR_6243
   serotonin [cytosol] <-> serotonin [extracellular]
   Genes: SLC22A3 or SLC29A4

25. HMR_6244
   2 K+ [cytosol] + 2 Na+ [extracellular] + serotonin [extracellular] -> 2 K+ [extracellular] + 2 Na+ [cytosol] + serotonin [cytosol]
   Genes: SLC6A4

26. HMR_6241
   noradrenaline [cytosol] <-> noradrenaline [extracellular]
   Genes: SLC22A3 or SLC29A4

27. HMR_7637
   2 ATP [cytosol] + 2 H2O [cytosol] + 3 noradrenaline [cytosol] -> 2 ADP [cytosol] + 3 noradrenaline [extracellular] + 2 Pi [cytosol]
   Genes: SLC18A2

28. HMR_1895
   ATP [endoplasmic reticulum] + bilirubin-bisglucuronoside [endoplasmic reticulum] + H2O [endoplasmic reticulum] -> ADP [endoplasmic reticulum] + bilirubin-bisglucuronoside [extracellular] + Pi [endoplasmic reticulum]
   Genes: ABCC2 or ABCC1

29. HMR_6250
   bilirubin-bisglucuronoside [cytosol] <-> bilirubin-bisglucuronoside [extracellular]

30. HMR 1897
   ATP [endoplasmic reticulum] + bilirubin-monoglucuronoside [endoplasmic reticulum] + H2O [endoplasmic reticulum] -> ADP [endoplasmic reticulum] + bilirubin-monoglucuronoside [extracellular] + Pi [endoplasmic reticulum]
   Genes: ABCC2 or ABCC1

31. HMR_6258
   bilirubin-monoglucuronoside [cytosol] <-> bilirubin-monoglucuronoside [extracellular]

32. HMR_0004
   1-acylglycerol-chylomicron pool [extracellular] -> 1-acylglycerol-chylomicron pool [cytosol]

33. HMR_0006, EC 3.1.1.34, 3.1.1.23
   VLDL -> 10385 TAG-VLDL pool + VLDL remnant  (extracellular)
   Genes: ABHD12 or SDC1 or HSPG2 or ABHD6

34. HMR_0007, EC 3.1.1.34
   H2O + TAG-VLDL pool -> 1,2-diacylglycerol-VLDL pool + fatty acid-VLDL pool  (extracellular)
   Genes: LPL

35. Lipoprotein Lipase, EC 3.1.1.34
   1,2-diacylglycerol-VLDL pool + H2O -> 1-acylglycerol-VLDL pool + fatty acid-VLDL pool  (extracellular)
   Genes: LPL

36. HMR_0009
   1-acylglycerol-VLDL pool [extracellular] -> 1-acylglycerol-VLDL pool [cytosol]

37. HMR_5241
   VLDL remnant [extracellular] -> VLDL remnant [lysosome]
   Genes: LDLR

38. HMR 0015
   NEFA blood pool in -> 0.0048 (10Z)-heptadecenoic acid + 0.0016 (11Z,14Z)-eicosadienoic acid + 0.0016 (11Z,14Z,17Z)-eicosatrienoic acid + 0.0001 (13Z)-eicosenoic acid + 0.0001 (13Z)-octadecenoic acid + 0.0001 (13Z,16Z)-docosadienoic acid + 0.0001 (4Z,7Z,10Z,13Z,16Z)-DPA + 0.0001 (6Z,9Z)-octadecadienoic acid + 0.0001 (6Z,9Z,12Z,15Z,18Z)-TPA + 0.0001 (6Z,9Z,12Z,15Z,18Z,21Z)-THA + 0.0001 (7Z)-octadecenoic acid + 0.0001 (7Z)-tetradecenoic acid + 0.0001 (9E)-tetradecenoic acid + 0.0001 (9Z,12Z,15Z,18Z)-TTA + 0.0001 (9Z,12Z,15Z,18Z,21Z)-TPA + 0.0001 10,13,16,19-docosatetraenoic acid + 0.0001 10,13,16-docosatriynoic acid + 0.0001 12,15,18,21-tetracosatetraenoic acid + 0.0001 13,16,19-docosatrienoic acid + 0.0001 7-palmitoleic acid + 0.0001 8,11-eicosadienoic acid + 0.0001 9-eicosenoic acid + 0.0001 9-heptadecylenic acid + 0.0017 adrenic acid + 0.0137 arachidonate + 0.0007 behenic acid + 0.0005 cerotic acid + 0.0001 cis-cetoleic acid + 0.0002 cis-erucic acid + 0.0001 cis-gondoic acid + 0.0001 cis-vaccenic acid + 0.0046 DHA + 0.0025 dihomo-gamma-linolenate + 0.0019 DPA + 0.0011 eicosanoate + 0.0001 elaidate + 0.002 EPA + 0.0048 gamma-linolenate + 0.0001 henicosanoic acid + 0.0034 lauric acid + 0.0012 lignocerate + 0.071 linoleate + 0.0005 linolenate + 0.0056 margaric acid + 0.0005 mead acid + 0.0283 myristic acid + 0.0003 nervonic acid + 0.0001 nonadecylic acid + 0.3746 oleate + 0.0001 omega-3-arachidonic acid + 0.2949 palmitate + 0.0686 palmitolate + 0.003 pentadecylic acid + 0.0001 physeteric acid + 0.1031 stearate + 0.0001 stearidonic acid + 0.0002 tricosanoic acid + 0.0001 tridecylic acid + 0.0001 ximenic acid  (extracellular)

39. HMR 0240
   (10Z)-heptadecenoic acid [extracellular] -> (10Z)-heptadecenoic acid [cytosol]
   Genes: FABP3 or SLC27A1 or CD36 or SLC27A3 or FABP1 or FABP5 or SLC27A4 or FABP4

40. HMR 0243
   (10Z)-heptadecenoic acid [cytosol] + ATP [cytosol] + H2O [cytosol] -> (10Z)-heptadecenoic acid [extracellular] + ADP [cytosol] + Pi [cytosol]
   Genes: ABCA1

41. HMR 0428
   (11Z,14Z)-eicosadienoic acid [extracellular] -> (11Z,14Z)-eicosadienoic acid [cytosol]
   Genes: FABP3 or SLC27A1 or CD36 or SLC27A3 or FABP1 or FABP5 or SLC27A4 or FABP4

42. HMR 0431
   (11Z,14Z)-eicosadienoic acid [cytosol] + ATP [cytosol] + H2O [cytosol] -> (11Z,14Z)-eicosadienoic acid [extracellular] + ADP [cytosol] + Pi [cytosol]
   Genes: ABCA1

43. HMR 0380
   (11Z,14Z,17Z)-eicosatrienoic acid [extracellular] -> (11Z,14Z,17Z)-eicosatrienoic acid [cytosol]
   Genes: FABP3 or SLC27A1 or CD36 or SLC27A3 or FABP1 or FABP5 or SLC27A4 or FABP4

44. HMR 0383
   (11Z,14Z,17Z)-eicosatrienoic acid [cytosol] + ATP [cytosol] + H2O [cytosol] -> (11Z,14Z,17Z)-eicosatrienoic acid [extracellular] + ADP [cytosol] + Pi [cytosol]
   Genes: ABCA1

45. HMR 0288
   (13Z)-eicosenoic acid [extracellular] -> (13Z)-eicosenoic acid [cytosol]
   Genes: FABP3 or SLC27A1 or CD36 or SLC27A3 or FABP1 or FABP5 or SLC27A4 or FABP4

46. HMR 0291
   (13Z)-eicosenoic acid [cytosol] + ATP [cytosol] + H2O [cytosol] -> (13Z)-eicosenoic acid [extracellular] + ADP [cytosol] + Pi [cytosol]
   Genes: ABCA1

47. HMR 0254
   (13Z)-octadecenoic acid [extracellular] -> (13Z)-octadecenoic acid [cytosol]
   Genes: FABP3 or SLC27A1 or CD36 or SLC27A3 or FABP1 or FABP5 or SLC27A4 or FABP4

48. HMR 0257
   (13Z)-octadecenoic acid [cytosol] + ATP [cytosol] + H2O [cytosol] -> (13Z)-octadecenoic acid [extracellular] + ADP [cytosol] + Pi [cytosol]
   Genes: ABCA1

49. HMR 0432
   (13Z,16Z)-docosadienoic acid [extracellular] -> (13Z,16Z)-docosadienoic acid [cytosol]
   Genes: FABP3 or SLC27A1 or CD36 or SLC27A3 or FABP1 or FABP5 or SLC27A4 or FABP4

50. HMR 0435
   (13Z,16Z)-docosadienoic acid [cytosol] + ATP [cytosol] + H2O [cytosol] -> (13Z,16Z)-docosadienoic acid [extracellular] + ADP [cytosol] + Pi [cytosol]
   Genes: ABCA1

51. HMR_0424
   (4Z,7Z,10Z,13Z,16Z)-DPA [extracellular] -> (4Z,7Z,10Z,13Z,16Z)-DPA [cytosol]
   Genes: FABP3 or SLC27A1 or CD36 or SLC27A3 or FABP1 or FABP5 or SLC27A4 or FABP4

52. HMR 0427
   (4Z,7Z,10Z,13Z,16Z)-DPA [cytosol] + ATP [cytosol] + H2O [cytosol] -> (4Z,7Z,10Z,13Z,16Z)-DPA [extracellular] + ADP [cytosol] + Pi [cytosol]
   Genes: ABCA1

53. HMR_0274
   (6Z,9Z)-octadecadienoic acid [extracellular] -> (6Z,9Z)-octadecadienoic acid [cytosol]
   Genes: FABP3 or SLC27A1 or CD36 or SLC27A3 or FABP1 or FABP5 or SLC27A4 or FABP4

54. HMR 0277
   (6Z,9Z)-octadecadienoic acid [cytosol] + ATP [cytosol] + H2O [cytosol] -> (6Z,9Z)-octadecadienoic acid [extracellular] + ADP [cytosol] + Pi [cytosol]
   Genes: ABCA1

55. HMR_0420
   (6Z,9Z,12Z,15Z,18Z)-TPA [extracellular] -> (6Z,9Z,12Z,15Z,18Z)-TPA [cytosol]
   Genes: FABP3 or SLC27A1 or CD36 or SLC27A3 or FABP1 or FABP5 or SLC27A4 or FABP4

56. HMR 0423
   (6Z,9Z,12Z,15Z,18Z)-TPA [cytosol] + ATP [cytosol] + H2O [cytosol] -> (6Z,9Z,12Z,15Z,18Z)-TPA [extracellular] + ADP [cytosol] + Pi [cytosol]
   Genes: ABCA1

57. HMR_0372
   (6Z,9Z,12Z,15Z,18Z,21Z)-THA [extracellular] -> (6Z,9Z,12Z,15Z,18Z,21Z)-THA [cytosol]
   Genes: FABP3 or SLC27A1 or CD36 or SLC27A3 or FABP1 or FABP5 or SLC27A4 or FABP4

58. HMR 0375
   (6Z,9Z,12Z,15Z,18Z,21Z)-THA [cytosol] + ATP [cytosol] + H2O [cytosol] -> (6Z,9Z,12Z,15Z,18Z,21Z)-THA [extracellular] + ADP [cytosol] + Pi [cytosol]
   Genes: ABCA1

59. HMR 0270
   (7Z)-octadecenoic acid [extracellular] -> (7Z)-octadecenoic acid [cytosol]
   Genes: FABP3 or SLC27A1 or CD36 or SLC27A3 or FABP1 or FABP5 or SLC27A4 or FABP4

60. HMR 0273
   (7Z)-octadecenoic acid [cytosol] + ATP [cytosol] + H2O [cytosol] -> (7Z)-octadecenoic acid [extracellular] + ADP [cytosol] + Pi [cytosol]
   Genes: ABCA1

61. HMR 0203
   (7Z)-tetradecenoic acid [extracellular] -> (7Z)-tetradecenoic acid [cytosol]
   Genes: FABP3 or SLC27A1 or CD36 or SLC27A3 or FABP1 or FABP5 or SLC27A4 or FABP4

62. HMR 0207
   (7Z)-tetradecenoic acid [cytosol] + ATP [cytosol] + H2O [cytosol] -> (7Z)-tetradecenoic acid [extracellular] + ADP [cytosol] + Pi [cytosol]
   Genes: ABCA1

63. HMR_0199
   (9E)-tetradecenoic acid [extracellular] -> (9E)-tetradecenoic acid [cytosol]
   Genes: FABP3 or SLC27A1 or CD36 or SLC27A3 or FABP1 or FABP5 or SLC27A4 or FABP4

64. HMR_0202
   (9E)-tetradecenoic acid [cytosol] + ATP [cytosol] + H2O [cytosol] -> (9E)-tetradecenoic acid [extracellular] + ADP [cytosol] + Pi [cytosol]
   Genes: ABCA1

65. HMR_0416
   (9Z,12Z,15Z,18Z)-TTA [extracellular] -> (9Z,12Z,15Z,18Z)-TTA [cytosol]
   Genes: FABP3 or SLC27A1 or CD36 or SLC27A3 or FABP1 or FABP5 or SLC27A4 or FABP4

66. HMR 0419
   (9Z,12Z,15Z,18Z)-TTA [cytosol] + ATP [cytosol] + H2O [cytosol] -> (9Z,12Z,15Z,18Z)-TTA [extracellular] + ADP [cytosol] + Pi [cytosol]
   Genes: ABCA1

67. HMR_0368
   (9Z,12Z,15Z,18Z,21Z)-TPA [extracellular] -> (9Z,12Z,15Z,18Z,21Z)-TPA [cytosol]
   Genes: FABP3 or SLC27A1 or CD36 or SLC27A3 or FABP1 or FABP5 or SLC27A4 or FABP4

68. HMR 0371
   (9Z,12Z,15Z,18Z,21Z)-TPA [cytosol] + ATP [cytosol] + H2O [cytosol] -> (9Z,12Z,15Z,18Z,21Z)-TPA [extracellular] + ADP [cytosol] + Pi [cytosol]
   Genes: ABCA1

69. HMR 0388
   10,13,16,19-docosatetraenoic acid [extracellular] -> 10,13,16,19-docosatetraenoic acid [cytosol]
   Genes: FABP3 or SLC27A1 or CD36 or SLC27A3 or FABP1 or FABP5 or SLC27A4 or FABP4

70. HMR 0391
   10,13,16,19-docosatetraenoic acid [cytosol] + ATP [cytosol] + H2O [cytosol] -> 10,13,16,19-docosatetraenoic acid [extracellular] + ADP [cytosol] + Pi [cytosol]
   Genes: ABCA1

71. HMR 0436
   10,13,16-docosatriynoic acid [extracellular] -> 10,13,16-docosatriynoic acid [cytosol]
   Genes: FABP3 or SLC27A1 or CD36 or SLC27A3 or FABP1 or FABP5 or SLC27A4 or FABP4

72. HMR 0439
   10,13,16-docosatriynoic acid [cytosol] + ATP [cytosol] + H2O [cytosol] -> 10,13,16-docosatriynoic acid [extracellular] + ADP [cytosol] + Pi [cytosol]
   Genes: ABCA1

73. HMR 0392
   12,15,18,21-tetracosatetraenoic acid [extracellular] -> 12,15,18,21-tetracosatetraenoic acid [cytosol]
   Genes: FABP3 or SLC27A1 or CD36 or SLC27A3 or FABP1 or FABP5 or SLC27A4 or FABP4

74. HMR 0395
   12,15,18,21-tetracosatetraenoic acid [cytosol] + ATP [cytosol] + H2O [cytosol] -> 12,15,18,21-tetracosatetraenoic acid [extracellular] + ADP [cytosol] + Pi [cytosol]
   Genes: ABCA1

75. HMR 0384
   13,16,19-docosatrienoic acid [extracellular] -> 13,16,19-docosatrienoic acid [cytosol]
   Genes: FABP3 or SLC27A1 or CD36 or SLC27A3 or FABP1 or FABP5 or SLC27A4 or FABP4

76. HMR 0387
   13,16,19-docosatrienoic acid [cytosol] + ATP [cytosol] + H2O [cytosol] -> 13,16,19-docosatrienoic acid [extracellular] + ADP [cytosol] + Pi [cytosol]
   Genes: ABCA1

77. HMR 0232
   7-palmitoleic acid [extracellular] -> 7-palmitoleic acid [cytosol]
   Genes: FABP3 or SLC27A1 or CD36 or SLC27A3 or FABP1 or FABP5 or SLC27A4 or FABP4

78. HMR 0235
   7-palmitoleic acid [cytosol] + ATP [cytosol] + H2O [cytosol] -> 7-palmitoleic acid [extracellular] + ADP [cytosol] + Pi [cytosol]
   Genes: ABCA1

79. HMR 0300
   8,11-eicosadienoic acid [extracellular] -> 8,11-eicosadienoic acid [cytosol]
   Genes: FABP3 or SLC27A1 or CD36 or SLC27A3 or FABP1 or FABP5 or SLC27A4 or FABP4

80. HMR 0303
   8,11-eicosadienoic acid [cytosol] + ATP [cytosol] + H2O [cytosol] -> 8,11-eicosadienoic acid [extracellular] + ADP [cytosol] + Pi [cytosol]
   Genes: ABCA1

81. HMR 0296
   9-eicosenoic acid [extracellular] -> 9-eicosenoic acid [cytosol]
   Genes: FABP3 or SLC27A1 or CD36 or SLC27A3 or FABP1 or FABP5 or SLC27A4 or FABP4

82. HMR 0299
   9-eicosenoic acid [cytosol] + ATP [cytosol] + H2O [cytosol] -> 9-eicosenoic acid [extracellular] + ADP [cytosol] + Pi [cytosol]
   Genes: ABCA1

83. HMR 0244
   9-heptadecylenic acid [extracellular] -> 9-heptadecylenic acid [cytosol]
   Genes: FABP3 or SLC27A1 or CD36 or SLC27A3 or FABP1 or FABP5 or SLC27A4 or FABP4

84. HMR 0247
   9-heptadecylenic acid [cytosol] + ATP [cytosol] + H2O [cytosol] -> 9-heptadecylenic acid [extracellular] + ADP [cytosol] + Pi [cytosol]
   Genes: ABCA1

85. HMR_0412
   adrenic acid [extracellular] -> adrenic acid [cytosol]
   Genes: FABP3 or SLC27A1 or CD36 or SLC27A3 or FABP1 or FABP5 or SLC27A4 or FABP4

86. HMR 0415
   adrenic acid [cytosol] + ATP [cytosol] + H2O [cytosol] -> ADP [cytosol] + adrenic acid [extracellular] + Pi [cytosol]
   Genes: ABCA1

87. HMR_8944, EC 6.2.1.-
   adrenic acid [extracellular] + Na+ [extracellular] -> adrenic acid [cytosol] + Na+ [cytosol]
   Genes: SLC27A1 or SLC27A3 or SLC27A4

88. HMR_0408
   arachidonate [extracellular] -> arachidonate [cytosol]
   Genes: FABP3 or SLC27A1 or CD36 or SLC27A3 or FABP1 or FABP5 or SLC27A4 or FABP4

89. HMR_0411
   arachidonate [cytosol] + ATP [cytosol] + H2O [cytosol] -> ADP [cytosol] + arachidonate [extracellular] + Pi [cytosol]
   Genes: ABCA1

90. HMR_8943, EC 6.2.1.-
   arachidonate [extracellular] + Na+ [extracellular] -> arachidonate [cytosol] + Na+ [cytosol]
   Genes: SLC27A1 or SLC27A3 or SLC27A4

91. HMR_0312
   behenic acid [extracellular] -> behenic acid [cytosol]
   Genes: FABP3 or SLC27A1 or CD36 or SLC27A3 or FABP1 or FABP5 or SLC27A4 or FABP4

92. HMR 0317
   ATP [cytosol] + behenic acid [cytosol] + H2O [cytosol] -> ADP [cytosol] + behenic acid [extracellular] + Pi [cytosol]
   Genes: ABCA1

93. HMR_0340
   cerotic acid [extracellular] -> cerotic acid [cytosol]
   Genes: FABP3 or SLC27A1 or CD36 or SLC27A3 or FABP1 or FABP5 or SLC27A4 or FABP4

94. HMR 0343
   ATP [cytosol] + cerotic acid [cytosol] + H2O [cytosol] -> ADP [cytosol] + cerotic acid [extracellular] + Pi [cytosol]
   Genes: ABCA1

95. HMR 0322
   cis-cetoleic acid [extracellular] -> cis-cetoleic acid [cytosol]
   Genes: FABP3 or SLC27A1 or CD36 or SLC27A3 or FABP1 or FABP5 or SLC27A4 or FABP4

96. HMR 0325
   ATP [cytosol] + cis-cetoleic acid [cytosol] + H2O [cytosol] -> ADP [cytosol] + cis-cetoleic acid [extracellular] + Pi [cytosol]
   Genes: ABCA1

97. HMR_0318
   cis-erucic acid [extracellular] -> cis-erucic acid [cytosol]
   Genes: FABP3 or SLC27A1 or CD36 or SLC27A3 or FABP1 or FABP5 or SLC27A4 or FABP4

98. HMR 0321
   ATP [cytosol] + cis-erucic acid [cytosol] + H2O [cytosol] -> ADP [cytosol] + cis-erucic acid [extracellular] + Pi [cytosol]
   Genes: ABCA1

99. HMR 0292
   cis-gondoic acid [extracellular] -> cis-gondoic acid [cytosol]
   Genes: FABP3 or SLC27A1 or CD36 or SLC27A3 or FABP1 or FABP5 or SLC27A4 or FABP4

100. HMR_0295
   ATP [cytosol] + cis-gondoic acid [cytosol] + H2O [cytosol] -> ADP [cytosol] + cis-gondoic acid [extracellular] + Pi [cytosol]
   Genes: ABCA1

101. HMR_0258
   cis-vaccenic acid [extracellular] -> cis-vaccenic acid [cytosol]
   Genes: FABP3 or SLC27A1 or CD36 or SLC27A3 or FABP1 or FABP5 or SLC27A4 or FABP4

102. HMR 0261
   ATP [cytosol] + cis-vaccenic acid [cytosol] + H2O [cytosol] -> ADP [cytosol] + cis-vaccenic acid [extracellular] + Pi [cytosol]
   Genes: ABCA1

103. HMR_0376
   DHA [extracellular] -> DHA [cytosol]
   Genes: FABP3 or SLC27A1 or CD36 or SLC27A3 or FABP1 or FABP5 or SLC27A4 or FABP4

104. HMR_0379
   ATP [cytosol] + DHA [cytosol] + H2O [cytosol] -> ADP [cytosol] + DHA [extracellular] + Pi [cytosol]
   Genes: ABCA1

105. HMR_8945, EC 6.2.1.-
   DHA [extracellular] + Na+ [extracellular] -> DHA [cytosol] + Na+ [cytosol]
   Genes: SLC27A1 or SLC27A3 or SLC27A4

106. HMR_0404
   dihomo-gamma-linolenate [extracellular] -> dihomo-gamma-linolenate [cytosol]
   Genes: FABP3 or SLC27A1 or CD36 or SLC27A3 or FABP1 or FABP5 or SLC27A4 or FABP4

107. HMR_0407
   ATP [cytosol] + dihomo-gamma-linolenate [cytosol] + H2O [cytosol] -> ADP [cytosol] + dihomo-gamma-linolenate [extracellular] + Pi [cytosol]
   Genes: ABCA1

108. HMR_0364
   DPA [extracellular] -> DPA [cytosol]
   Genes: FABP3 or SLC27A1 or CD36 or SLC27A3 or FABP1 or FABP5 or SLC27A4 or FABP4

109. HMR 0367
   ATP [cytosol] + DPA [cytosol] + H2O [cytosol] -> ADP [cytosol] + DPA [extracellular] + Pi [cytosol]
   Genes: ABCA1

110. HMR_0282
   eicosanoate [extracellular] -> eicosanoate [cytosol]
   Genes: FABP3 or SLC27A1 or CD36 or SLC27A3 or FABP1 or FABP5 or SLC27A4 or FABP4

111. HMR 0287
   ATP [cytosol] + eicosanoate [cytosol] + H2O [cytosol] -> ADP [cytosol] + eicosanoate [extracellular] + Pi [cytosol]
   Genes: ABCA1

112. HMR_8942, EC 6.2.1.-
   eicosanoate [extracellular] + Na+ [extracellular] -> eicosanoate [cytosol] + Na+ [cytosol]
   Genes: SLC27A1 or SLC27A3 or SLC27A4

113. HMR_0266
   elaidate [extracellular] -> elaidate [cytosol]
   Genes: FABP3 or SLC27A1 or CD36 or SLC27A3 or FABP1 or FABP5 or SLC27A4 or FABP4

114. HMR_0269
   ATP [cytosol] + elaidate [cytosol] + H2O [cytosol] -> ADP [cytosol] + elaidate [extracellular] + Pi [cytosol]
   Genes: ABCA1

115. HMR_0360
   EPA [extracellular] -> EPA [cytosol]
   Genes: FABP3 or SLC27A1 or CD36 or SLC27A3 or FABP1 or FABP5 or SLC27A4 or FABP4

116. HMR 0363
   ATP [cytosol] + EPA [cytosol] + H2O [cytosol] -> ADP [cytosol] + EPA [extracellular] + Pi [cytosol]
   Genes: ABCA1

117. HMR_0400
   gamma-linolenate [extracellular] -> gamma-linolenate [cytosol]
   Genes: FABP3 or SLC27A1 or CD36 or SLC27A3 or FABP1 or FABP5 or SLC27A4 or FABP4

118. HMR_0403
   ATP [cytosol] + gamma-linolenate [cytosol] + H2O [cytosol] -> ADP [cytosol] + gamma-linolenate [extracellular] + Pi [cytosol]
   Genes: ABCA1

119. HMR 0308
   henicosanoic acid [extracellular] -> henicosanoic acid [cytosol]
   Genes: FABP3 or SLC27A1 or CD36 or SLC27A3 or FABP1 or FABP5 or SLC27A4 or FABP4

120. HMR 0311
   ATP [cytosol] + H2O [cytosol] + henicosanoic acid [cytosol] -> ADP [cytosol] + henicosanoic acid [extracellular] + Pi [cytosol]
   Genes: ABCA1

121. HMR_0187
   lauric acid [extracellular] -> lauric acid [cytosol]
   Genes: FABP3 or SLC27A1 or CD36 or SLC27A3 or FABP1 or FABP5 or SLC27A4 or FABP4

122. HMR_0190
   ATP [cytosol] + H2O [cytosol] + lauric acid [cytosol] -> ADP [cytosol] + lauric acid [extracellular] + Pi [cytosol]
   Genes: CA9 or CA14 or NAE1 or ABCA1 or AP1G1 or CA5B or CA5A or CA13

123. HMR_0330
   lignocerate [extracellular] -> lignocerate [cytosol]
   Genes: FABP3 or SLC27A1 or CD36 or SLC27A3 or FABP1 or FABP5 or SLC27A4 or FABP4

124. HMR_0335
   ATP [cytosol] + H2O [cytosol] + lignocerate [cytosol] -> ADP [cytosol] + lignocerate [extracellular] + Pi [cytosol]
   Genes: ABCA1

125. HMR_8946, EC 6.2.1.-
   lignocerate [extracellular] + Na+ [extracellular] -> lignocerate [cytosol] + Na+ [cytosol]
   Genes: SLC27A1 or SLC27A3 or SLC27A4

126. HMR_0396
   linoleate [extracellular] -> linoleate [cytosol]
   Genes: FABP3 or SLC27A1 or CD36 or SLC27A3 or FABP1 or FABP5 or SLC27A4 or FABP4

127. HMR_0399
   ATP [cytosol] + H2O [cytosol] + linoleate [cytosol] -> ADP [cytosol] + linoleate [extracellular] + Pi [cytosol]
   Genes: ABCA1

128. HMR_0348
   linolenate [extracellular] -> linolenate [cytosol]
   Genes: FABP3 or SLC27A1 or CD36 or SLC27A3 or FABP1 or FABP5 or SLC27A4 or FABP4

129. HMR_0351
   ATP [cytosol] + H2O [cytosol] + linolenate [cytosol] -> ADP [cytosol] + linolenate [extracellular] + Pi [cytosol]
   Genes: ABCA1

130. HMR_0236
   margaric acid [extracellular] -> margaric acid [cytosol]
   Genes: FABP3 or SLC27A1 or CD36 or SLC27A3 or FABP1 or FABP5 or SLC27A4 or FABP4

131. HMR 0239
   ATP [cytosol] + H2O [cytosol] + margaric acid [cytosol] -> ADP [cytosol] + margaric acid [extracellular] + Pi [cytosol]
   Genes: ABCA1

132. HMR 0304
   mead acid [extracellular] -> mead acid [cytosol]
   Genes: FABP3 or SLC27A1 or CD36 or SLC27A3 or FABP1 or FABP5 or SLC27A4 or FABP4

133. HMR 0307
   ATP [cytosol] + H2O [cytosol] + mead acid [cytosol] -> ADP [cytosol] + mead acid [extracellular] + Pi [cytosol]
   Genes: ABCA1

134. HMR_0018
   cholesterol [cytosol] <-> cholesterol [extracellular]
   Genes: NPC1L1

135. HMR 0019
   cholesterol-ester pool [extracellular] -> cholesterol-ester pool [lysosome]
   Genes: SCARB1

136. HMR 0164
   valeric acid [extracellular] <-> valeric acid [cytosol]
   Genes: FABP3 or SLC27A1 or CD36 or SLC27A3 or FABP1 or FABP5 or SLC27A4 or FABP4

137. HMR 0167
   hexanoic acid [extracellular] <-> hexanoic acid [cytosol]
   Genes: FABP3 or SLC27A1 or CD36 or SLC27A3 or FABP1 or FABP5 or SLC27A4 or FABP4

138. HMR 0170
   heptylic acid [extracellular] <-> heptylic acid [cytosol]
   Genes: FABP3 or SLC27A1 or CD36 or SLC27A3 or FABP1 or FABP5 or SLC27A4 or FABP4

139. HMR_0173
   octanoic acid [extracellular] <-> octanoic acid [cytosol]
   Genes: FABP3 or SLC27A1 or CD36 or SLC27A3 or FABP1 or FABP5 or SLC27A4 or FABP4

140. HMR 0176
   nonanoic acid [extracellular] <-> nonanoic acid [cytosol]
   Genes: FABP3 or SLC27A1 or CD36 or SLC27A3 or FABP1 or FABP5 or SLC27A4 or FABP4

141. HMR_0179
   decanoic acid [extracellular] <-> decanoic acid [cytosol]
   Genes: FABP3 or SLC27A1 or CD36 or SLC27A3 or FABP1 or FABP5 or SLC27A4 or FABP4

142. HMR 0183
   undecylic acid [extracellular] <-> undecylic acid [cytosol]
   Genes: FABP3 or SLC27A1 or CD36 or SLC27A3 or FABP1 or FABP5 or SLC27A4 or FABP4

143. HMR_0440
   phytanic acid [extracellular] -> phytanic acid [cytosol]

144. HMR_0444
   glycerol [cytosol] <-> glycerol [extracellular]
   Genes: AQP3

145. HMR_0470
   ATP [cytosol] + bile-PC pool [cytosol] + H2O [cytosol] -> ADP [cytosol] + bile-PC pool [extracellular] + Pi [cytosol]
   Genes: ABCB4

146. HMR_0476
   ATP [cytosol] + H2O [cytosol] + PC-LD pool [cytosol] -> ADP [cytosol] + PC-LD pool [extracellular] + Pi [cytosol]
   Genes: ABCB4 or ABCA1

147. HMR 0770
   glucosylceramide pool [cytosol] <-> glucosylceramide pool [extracellular]
   Genes: GLTP

148. HMR_1082
   leukotriene C4 [cytosol] -> leukotriene C4 [extracellular]
   Genes: ABCC1

149. HMR_1086
   leukotriene E4 [cytosol] <-> leukotriene E4 [extracellular]

150. HMR_1911
   ATP [cytosol] + cholesterol [cytosol] + H2O [cytosol] -> ADP [cytosol] + cholesterol [extracellular] + Pi [cytosol]
   Genes: ABCG5 or ABCG8 or ABCA1

151. HMR_1919, EC 2.8.2.2
   cholesterol + PAPS -> cholesterol-sulfate + PAP  (cytosol)
   Genes: SULT2B1

152. HMR_3858
   D-lactate [extracellular] + H+ [extracellular] -> D-lactate [cytosol] + H+ [cytosol]
   Genes: SLC16A6 or SLC16A3 or SLC16A1 or SLC16A4 or SLC16A5

153. HMR_3959
   O2- [cytosol] <-> O2- [extracellular]

154. HMR_4249
   xanthurenate [cytosol] <-> xanthurenate [extracellular]

155. HMR_4691
   4-aminobutyrate [extracellular] + 2 Na+ [extracellular] -> 4-aminobutyrate [cytosol] + 2 Na+ [cytosol]
   Genes: SLC6A12 or SLC6A11

156. HMR_4721
   Na+ [extracellular] + pantothenate [extracellular] -> Na+ [cytosol] + pantothenate [cytosol]
   Genes: SLC5A6

157. HMR_4873
   NH3 [cytosol] <-> NH3 [extracellular]
   Genes: RHAG

158. HMR_4885
   H2O [cytosol] <-> H2O [extracellular]
   Genes: AQP3

159. HMR_4896
   O2 [cytosol] <-> O2 [extracellular]

160. HMR_4910
   3 Na+ [extracellular] + Pi [extracellular] -> 3 Na+ [cytosol] + Pi [cytosol]
   Genes: SLC17A2

161. HMR_4911
   3 Na+ [extracellular] + 2 Pi [extracellular] -> 3 Na+ [cytosol] + 2 Pi [cytosol]
   Genes: SLC20A1 or SLC20A2

162. HMR_4912
   2 Na+ [extracellular] + Pi [extracellular] -> 2 Na+ [cytosol] + Pi [cytosol]
   Genes: SLC20A1 or SLC20A2

163. HMR_4919
   CO2 [cytosol] <-> CO2 [extracellular]

164. HMR_4938
   3 Na+ [extracellular] + succinate [extracellular] -> 3 Na+ [cytosol] + succinate [cytosol]
   Genes: SLC13A3

165. HMR_4947
   UTP [cytosol] <-> UTP [extracellular]

166. HMR_4954
   choline [cytosol] <-> choline [extracellular]
   Genes: SLC44A1 or SLC44A2 or SLC44A5 or SLC44A3 or SLC22A5 or SLC44A4

167. HMR_4994
   spermidine [cytosol] <-> spermidine [extracellular]
   Genes: SLC22A1

168. HMR_4996
   glucosamine [extracellular] -> glucosamine [cytosol]
   Genes: SLC2A1 or SLC2A2 or SLC2A4

169. HMR_4999
   histamine [cytosol] <-> histamine [extracellular]
   Genes: SLC22A3

170. HMR_5000
   ethanol [cytosol] <-> ethanol [extracellular]

171. HMR_5003
   cytidine [cytosol] <-> cytidine [extracellular]
   Genes: SLC29A1

172. HMR_5008
   deoxyuridine [cytosol] <-> deoxyuridine [extracellular]
   Genes: SLC29A1

173. HMR_5010
   pyridoxamine [cytosol] <-> pyridoxamine [extracellular]

174. HMR_5021
   ascorbate [extracellular] + Na+ [extracellular] -> ascorbate [cytosol] + Na+ [cytosol]
   Genes: SLC23A2 or SLC23A1

175. HMR_5023
   NH4+ [cytosol] <-> NH4+ [extracellular]
   Genes: RHAG

176. HMR_5032
   adenosine [cytosol] <-> adenosine [extracellular]
   Genes: SLC29A1 or SLC29A4

177. HMR_4844, EC 2.3.1.85
   adenosine [cytosol] + inosine [extracellular] <-> adenosine [extracellular] + inosine [cytosol]
   Genes: FASN

178. HMR_5042
   inosine [cytosol] <-> inosine [extracellular]
   Genes: SLC29A1

179. HMR_5034
   thymidine [cytosol] <-> thymidine [extracellular]
   Genes: SLC29A1

180. HMR_5035
   uridine [cytosol] <-> uridine [extracellular]
   Genes: SLC29A1

181. HMR_5037
   guanosine [cytosol] <-> guanosine [extracellular]
   Genes: SLC29A1

182. HMR_5198
   albumin [cytosol] <-> albumin [extracellular]

183. HMR_5232
   HDL remnant [extracellular] -> HDL remnant [lysosome]

184. HMR_5237
   LDL remnant [extracellular] -> LDL remnant [lysosome]

185. HMR_5246
   chylomicron remnant [extracellular] -> chylomicron remnant [lysosome]
   Genes: LDLR

186. HMR_5295, EC 3.6.3.9
   ATP [cytosol] + H2O [cytosol] + K+ [extracellular] + Na+ [cytosol] -> ADP [cytosol] + K+ [cytosol] + Na+ [extracellular] + Pi [cytosol]
   Genes: ATP1A3 or ATP1A1

187. HMR_5296
   methanol [cytosol] <-> methanol [extracellular]

188. HMR_5303
   ATP [cytosol] <-> ATP [extracellular]

189. HMR_5328
   aspartate [extracellular] + Na+ [extracellular] -> aspartate [cytosol] + Na+ [cytosol]
   Genes: SLC1A2 or SLC25A20

190. HMR_5413
   H+ [extracellular] + Pi [extracellular] -> H+ [cytosol] + Pi [cytosol]
   Genes: SLC20A1 or SLC20A2

191. HMR_5429
   ATP [cytosol] + H2O [cytosol] + 2 K+ [extracellular] + 3 Na+ [cytosol] -> ADP [cytosol] + 2 K+ [cytosol] + 3 Na+ [extracellular] + Pi [cytosol]
   Genes: ATP1A3 or ATP1B1 or ATP1A1

192. HMR_5430
   H+ [cytosol] + Na+ [extracellular] -> H+ [extracellular] + Na+ [cytosol]
   Genes: SLC9A1

193. HMR_5432
   HCO3- [cytosol] + Na+ [cytosol] -> HCO3- [extracellular] + Na+ [extracellular]
   Genes: SLC4A7

194. HMR_5440
   bilirubin [extracellular] -> bilirubin [cytosol]

195. HMR_5442
   ATP [cytosol] + GSH [cytosol] + H2O [cytosol] -> ADP [cytosol] + GSH [extracellular] + Pi [cytosol]
   Genes: ABCC5

196. HMR_5443
   ATP [cytosol] + glutathionyl-leukotriene C4 [cytosol] + H2O [cytosol] -> ADP [cytosol] + glutathionyl-leukotriene C4 [extracellular] + Pi [cytosol]
   Genes: ABCC5

197. HMR_5444
   ATP [cytosol] + H2O [cytosol] + S-glutathionyl-2-4-dinitrobenzene [cytosol] -> ADP [cytosol] + Pi [cytosol] + S-glutathionyl-2-4-dinitrobenzene [extracellular]
   Genes: ABCC5

198. HMR_5445
   ATP [cytosol] + H2O [cytosol] + S-glutathionyl-ethacrynic acid [cytosol] -> ADP [cytosol] + Pi [cytosol] + S-glutathionyl-ethacrynic acid [extracellular]
   Genes: ABCC5

199. HMR_5447
   aspartate [extracellular] + H+ [extracellular] + K+ [cytosol] + 3 Na+ [extracellular] -> aspartate [cytosol] + H+ [cytosol] + K+ [extracellular] + 3 Na+ [cytosol]
   Genes: SLC1A2

200. HMR_5451
   2 Na+ [extracellular] + taurine [extracellular] -> 2 Na+ [cytosol] + taurine [cytosol]
   Genes: SLC6A6

201. HMR_5994
   citrate [extracellular] + Na+ [extracellular] -> citrate [cytosol] + Na+ [cytosol]
   Genes: SLC13A5

202. HMR_5996
   citrate [extracellular] + 3 Na+ [extracellular] -> citrate [cytosol] + 3 Na+ [cytosol]
   Genes: SLC7A6 or SLC13A3

203. HMR_5997
   citrate [extracellular] + 4 Na+ [extracellular] -> citrate [cytosol] + 4 Na+ [cytosol]
   Genes: SLC13A5

204. HMR_6059
   H+ [extracellular] + thiamin [extracellular] -> H+ [cytosol] + thiamin [cytosol]
   Genes: SLC19A2

205. HMR_6098
   HCO3- [cytosol] + triiodothyronine [extracellular] -> HCO3- [extracellular] + triiodothyronine [cytosol]
   Genes: SLCO4A1

206. HMR_6129
   estrone 3-sulfate [extracellular] + HCO3- [cytosol] -> estrone 3-sulfate [cytosol] + HCO3- [extracellular]
   Genes: SLCO4A1 or SLCO2B1

207. HMR_6247
   prostaglandin F2alpha [extracellular] -> prostaglandin F2alpha [cytosol]
   Genes: SLC22A3

208. HMR_6248
   estrone 3-sulfate [extracellular] -> estrone 3-sulfate [cytosol]
   Genes: SLCO2B1

209. HMR_6249
   dehydroepiandrosterone sulfate [extracellular] -> dehydroepiandrosterone sulfate [cytosol]
   Genes: ABCC11 or SLCO2B1

210. HMR_7951
   dehydroepiandrosterone sulfate [cytosol] <-> dehydroepiandrosterone sulfate [endoplasmic reticulum]

Subsystem: Transport, extracellular